L-tryptophan biosynthesis in Phaeodactylum tricornutum
Subsystem of 16bestgem Phaeodactylum tricornutum, a genome-scale metabolic model of Phaeodactylum tricornutum. It holds 5 reactions and 13 genes.

reaction | equation | compartment | EC | gene rule | PMID
ANTHRANSYN-RXN: Chorismate pyruvate-lyase (amino-accepting) | chorismate + L-glutamine -> H+ + anthranilate + L-glutamate + pyruvate | cytosol | - | (PHATRDRAFT_34747 and PHATRDRAFT_11527) or (PHATRDRAFT_17238) or (PHATRDRAFT_bd1682 and PHATRDRAFT_bd595 and PHATRDRAFT_bd592) or (PHATRDRAFT_11527) | -
PRTRANS-RXN: anthranilate phosphoribosyltransferase | diphosphate + N-(5-phosphoribosyl)-anthranilate <-> anthranilate + 5-phospho-α-D-ribose 1-diphosphate | cytosol | - | PHATRDRAFT_14230 and PHATRDRAFT_28937 | -
PRAISOM-RXN: N-(5-Phospho-beta-D-ribosyl)anthranilate ketol-isomerase | N-(5-phosphoribosyl)-anthranilate -> 1-(2-carboxyphenylamino)-1-deoxy-D-ribulose 5-phosphate | cytosol | - | (PHATRDRAFT_11527) or (PHATRDRAFT_45371) or (PHATRDRAFT_34747 and PHATRDRAFT_11527) or (PHATRDRAFT_bd1682 and PHATRDRAFT_bd595 and PHATRDRAFT_bd592) | -
IGPSYN-RXN: 1-(2-Carboxyphenylamino)-1-deoxy-D-ribulose-5-phosphate | H+ + 1-(2-carboxyphenylamino)-1-deoxy-D-ribulose 5-phosphate -> (1S,2R)-1-C-(indol-3-yl)glycerol 3-phosphate + CO2 + H2O | cytosol | - | (PHATRDRAFT_11527) or (PHATRDRAFT_48186) or (PHATRDRAFT_45371) or (PHATRDRAFT_31981) or (PHATRDRAFT_34747 and PHATRDRAFT_11527) or (PHATRDRAFT_bd1682 and PHATRDRAFT_bd595 and PHATRDRAFT_bd592) or (PHATRDRAFT_34747) | -
RXN0-2381: (1S,2R)-1-C-(indol-3-yl)glycerol 3-phosphate | (1S,2R)-1-C-(indol-3-yl)glycerol 3-phosphate <-> indole + D-glyceraldehyde 3-phosphate | cytosol | - | (PHATRDRAFT_41702 and PHATRDRAFT_52286) or (PHATRDRAFT_11527) or (PHATRDRAFT_34747 and PHATRDRAFT_11527) or (PHATRDRAFT_bd1682 and PHATRDRAFT_bd595 and PHATRDRAFT_bd592) | -